# Bacterial secretion system - Burkholderia thailandensis E264
KEGG pathway bte03070
Organism: Burkholderia thailandensis E264 (Prokaryotes > Bacteria > Betaproteobacteria > Burkholderia)
Projected from a reference pathway through KEGG orthologs, so not all of it need apply to this organism.
Class: Environmental Information Processing > Membrane transport

[Genes]
BTH_I2950: type I secretion outer membrane protein, TolC family [K12340]
BTH_II0056: probable porin (omp) abc transporter protein [K12340]
BTH_II1135: outer membrane protein TolC, putative [K12340]
yscF (BTH_II0825): type III secretion system needle protein [K03221]
BTH_II0767: type II/III secretion system family protein [K03219]
BTH_II0777: type II/III secretion system protein [K03219]
BTH_II0747: lipoprotein transmembrane protein [K03222]
BTH_II0754: type III secretion inner membrane protein SctR [K03226]
BTH_II0755: type III secretion inner membrane protein SctS [K03227]
BTH_II0742: type III secretion inner membrane protein SctT, putative [K03228]
BTH_II0750: type III secretion inner membrane protein [K03229]
BTH_II0751: type III secretion inner membrane protein SctV [K03230]
BTH_II0830: type III secretion system protein BsaQ [K03230]
BTH_II0744: type III secretion cytoplasmic ATPase SctN [K03224; EC 7.4.2.8]
BTH_II0753: Surface presentation of antigens (SPOA) protein domain protein [K03225]
BTH_II0835: type III secretion system protein BsaV [K03225]
BTH_II0745: type III secretion inner membrane protein SctL [K03223]
BTH_I0007: general secretion pathway protein D [K02453]
BTH_I0010: GspC [K02452]
gspF (BTH_I0009): general secretion pathway protein F [K02455]
gspG (BTH_I0011): general secretion pathway protein G [K02456]
BTH_I0012: general secretion pathway protein H [K02457]
BTH_I0013: general secretory pathway protein I [K02458]
BTH_I0014: general secretory pathway protein J [K02459]
gspK (BTH_I0015): General secretion pathway protein K [K02460]
BTH_I0016: General secretion pathway protein L (GspL) [K02461]
BTH_I0017: general secretion pathway protein M [K02462]
BTH_I0008: general secretion pathway protein E [K02454; EC 7.4.2.8]
BTH_I1276: protein-export membrane protein SecD [K03072]
BTH_I1275: protein-export membrane protein SecF [K03074]
secE (BTH_I3082): preprotein translocase, SecE subunit [K03073]
BTH_I1059: Preprotein translocase SecG subunit, putative [K03075]
BTH_I3048: preprotein translocase, SecY subunit [K03076]
BTH_I1277: preprotein translocase, YajC subunit [K03210]
BTH_I3235: inner membrane protein, 60 kDa [K03217]
secA (BTH_I1127): preprotein translocase, SecA subunit [K03070; EC 7.4.2.8]
BTH_I0466: signal recognition particle-docking protein FtsY [K03110]
secB (BTH_I0419): protein-export protein SecB [K03071]
ffh (BTH_I1149): signal recognition particle protein [K03106; EC 3.6.5.4]
BTH_I2982: twin-arginine translocation protein, TatA/E family-related protein [K03116]
BTH_I2981: Sec-independent protein translocase protein TatB [K03117]
tatC (BTH_I2980): Sec-independent protein translocase TatC [K03118]
BTH_I2697: Rhs element Vgr protein, putative [K11904]
BTH_I3225: Rhs element Vgr protein, putative [K11904]
BTH_II0089: Rhs element Vgr protein, putative [K11904]
BTH_II0129: Rhs element Vgr protein [K11904]
BTH_II0265: Rhs element Vgr protein [K11904]
BTH_II0863: Rhs element Vgr protein [K11904]
BTH_II0933: Rhs element Vgr protein, putative [K11904]
BTH_II1436: Rhs element Vgr protein [K11904]
BTH_II1531: Rhs element Vgr protein, putative [K11904]
BTH_II1893: Rhs element Vgr protein [K11904]
BTH_II1894: Rhs element Vgr protein [K11904]
unnamed protein product (BTH_I2962): Similar to Hcp protein [K11903]
BTH_II0123: Protein of unknown function (DUF796) superfamily [K11903]
BTH_II0868: hcp protein [K11903]
BTH_II1899: Protein of unknown function (DUF796) superfamily [K11903]
BTH_I2966: conserved hypothetical protein [K11906]
BTH_II0124: lipoprotein, putative [K11906]
BTH_II0251: lipoprotein, putative [K11906]
BTH_II1888: lipoprotein, putative [K11906]
BTH_I2954: ImcF-related family [K11891]
BTH_II0127: lipoprotein, putative [K11891]
BTH_II0254: lipoprotein, putative [K11891]
BTH_II0855: lipoprotein, putative [K11891]
BTH_II1885: ImcF-related family [K11891]
BTH_I2968: ompA family protein, putative [K11892]
BTH_II0119: hypothetical protein [K11892]
BTH_II0126: OmpA domain protein [K11892]
BTH_II0253: ompA family protein [K11892]
BTH_II0856: conserved hypothetical protein [K11892]
BTH_II1886: OmpA domain protein [K11892]
BTH_I2958: ClpA/B type protease [K11907]
BTH_II0140: ClpA/B type protease [K11907]
BTH_II0264: ClpA/B type protease [K11907]
BTH_II0864: ATP-dependent Clp protease, ATP-binding subunit ClpB [K11907]
BTH_II1895: ATP-dependent Clp protease, ATP-binding subunit ClpB [K11907]
